AGORA2 Escherichia coli KTE93: Reactions with no subsystem
Organism: Escherichia coli KTE93
41 reactions and 19 genes.

1. ATP synthase (four protons for one ATP), periplasmatic (ATPS4pp)
   ADP [cytosol] + 4 proton [periplasm] + hydrogenphosphate [cytosol] -> ATP [cytosol] + Water [cytosol] + 3 proton [cytosol]

2. cytochrome oxidase bd (ubiquinol-8: 2 protons), periplasmatic (CYTBDpp)
   2 proton [cytosol] + 0.5 O2 [cytosol] + Ubiquinol-8 [cytosol] -> Water [cytosol] + 2 proton [periplasm] + Ubiquinone-8 [cytosol]

3. formate dehydrogenase (quinone-8: 2 protons), periplasmatic (FDH2pp)
   Formate [cytosol] + 3 proton [cytosol] + Ubiquinone-8 [cytosol] -> Carbon dioxide [cytosol] + 2 proton [periplasm] + Ubiquinol-8 [cytosol]

4. FMNH2-dependent monooxygenase (FDMO), EC 1.14.14.5
   Reduced FMN + Isethionic acid + O2 -> FMN + glycolaldehyde + Water + proton + Sulfite  (cytosol)
   Genes: WP_000055976.1 or A1WE_RS16770

5. FMNH2-dependent monooxygenase (methanesulfonate) (FDMO2), EC 1.14.14.34, 1.14.14.5, 1.14.14.
   Reduced FMN + methanesulfonate + O2 -> formaldehyde + FMN + Water + proton + Sulfite  (cytosol)
   Genes: A1WE_RS16770 or WP_000055976.1

6. FMNH2-dependent monooxygenase (ethanesulfonate) (FDMO3)
   ethanesulfonate + Reduced FMN + O2 -> Acetaldehyde + FMN + Water + proton + Sulfite  (cytosol)
   Genes: WP_000055976.1 or A1WE_RS16770

7. FMNH2-dependent monooxygenase (butanesulfonate) (FDMO4), EC 1.14.14.5
   butanesulfonate + Reduced FMN + O2 -> Butanal + FMN + Water + proton + Sulfite  (cytosol)
   Genes: A1WE_RS16770 or WP_000055976.1

8. FMN-dependent monooxygenase (hexanesulfonate) (FDMO5)
   Reduced FMN + hexanesulfonate + O2 -> FMN + Water + proton + hexanal + Sulfite  (cytosol)
   Genes: WP_000055976.1 or A1WE_RS16770

9. FMNH2-dependent monooxygenase (sulfoacetate) (FDMO6)
   Reduced FMN + O2 + sulfoacetate -> FMN + glyoxylate + Water + proton + Sulfite  (cytosol)
   Genes: A1WE_RS16770 or WP_000055976.1

10. Fe2 NAD oxidoreductase (FE2DH)
   2 Fe2+ + proton + Nicotinamide adenine dinucleotide <-> 2 Fe3+ + Nicotinamide adenine dinucleotide - reduced  (cytosol)
   Genes: A1WE_RS17585

11. bio1
   0.0030965 10-Formyltetrahydrofolate + 0.0030965 2-Demethylmenaquinone 8 + 0.0030965 5-Methyltetrahydrofolate + 0.0030965 acyl carrier protein + 0.025011 Peptidoglycan polymer (n subunits) + 0.0030965 Adenosylcobalamin + 0.42793 L-alanine + 0.0030965 S-Adenosyl-L-methionine + 0.2467 L-arginine + 0.20083 L-asparagine + 0.20083 L-aspartate + 40.1102 ATP + 0.0030965 calcium(2+) + 0.0030965 Chloride + 0.010648 cardiolipin (tetraoctadecanoyl, n-C18:0) + 0.010648 cardiolipin (14-methyl-hexadecanoyl, anteiso-C17) + 0.010648 cardiolipin (15-methyl-hexadecanoyl, iso-C17) + 0.0030965 Coenzyme A + 0.0030965 Co2+ + 0.025011 core oligosaccharide lipid A + 0.084104 CTP + 0.0030965 Cu2+ + 0.076147 L-cysteine + 0.015732 dATP + 0.016309 dCTP + 0.016309 dGTP + DNA replication + 0.02504 dTDP-L-rhamnose + 0.015732 dTTP + 0.0030965 Flavin adenine dinucleotide oxidized + 0.0030965 Fe2+ + 0.0030965 Fe3+ + 0.21909 L-glutamine + 0.21909 L-glutamate + 0.50987 Glycine + 0.0030965 Reduced glutathione + 0.13541 GTP + 35.5403 Water + 0.079264 L-histidine + 0.2418 L-isoleucine + 0.0030965 potassium + 0.02504 KDO(2)-lipid IV(A) with laurate + 0.37539 L-leucine + 0.28544 L-lysine + 0.1278 L-methionine + 0.0030965 magnesium + 0.0030965 Mn2+ + 0.0030965 Menaquinone 8 + 0.0030965 Nicotinamide adenine dinucleotide + 0.0030965 Nicotinamide adenine dinucleotide phosphate + 0.010648 phosphatidylethanolamine (dioctadecanoyl, n-C18:0) + 0.010648 Phosphatidylethanolamine (14-methyl-hexadecanoyl, anteiso-C17) + 0.010648 Phosphatidylethanolamine (15-methyl-hexadecanoyl, iso-C17) + 0.010648 Phosphatidylglycerol (dioctadecanoyl, n-C18:0) + 0.010648 Phosphatidylglycerol (14-methyl-hexadecanoyl, anteiso-C17) + 0.010648 Phosphatidylglycerol (15-methyl-hexadecanoyl, iso-C17) + 0.15452 L-phenylalanine + 0.0030965 Protoheme + 0.18435 L-proline + Protein biosynthesis + 0.0030965 Putrescine + 0.0030965 Pyridoxal 5-phosphate + 0.0030965 Ubiquinone-8 + 0.0030965 Riboflavin + RNA transcription + 0.17946 L-serine + 0.0030965 Siroheme + 0.0030965 sulfate + 0.0030965 Spermidine + 0.0030965 5,6,7,8-Tetrahydrofolate + 0.0030965 Thiamine diphosphate + 0.21107 L-threonine + 0.047202 L-tryptophan + 0.12068 L-tyrosine + 0.025011 Undecaprenyl diphosphate + 0.090832 UTP + 0.35223 L-valine + 0.0030965 Zinc -> 0.025011 Peptidoglycan polymer (n-1 subunits) + 40 ADP + 0.0030965 apoprotein + Produced biomass + 0.0030965 Cobinamide + 0.0030965 5,6-Dimethylbenzimidazole + 40 proton + 39.9969 hydrogenphosphate + 0.4846 Diphosphate  (cytosol)

12. flavin reductase (NAD) (FLVRx), EC 1.5.1.36, 1.5.1.41
   proton + Nicotinamide adenine dinucleotide - reduced + Riboflavin -> Nicotinamide adenine dinucleotide + Reduced riboflavin  (cytosol)
   Genes: A1WE_RS20020

13. frdo (FRDO), EC 1.18.1.2
   Reduced ferredoxin + Nicotinamide adenine dinucleotide phosphate -> Oxidized ferredoxin + proton + Nicotinamide adenine dinucleotide phosphate - reduced  (cytosol)
   Genes: WP_000796345.1 or A1WE_RS02085

14. hydrogen:ferredoxin oxidoreductase (HYD4), EC 1.12.7.2
   Reduced ferredoxin -> Oxidized ferredoxin + Hydrogen  (cytosol)

15. hydrogenase (ubiquinone-8: 2 protons), periplasmatic (HYD1pp)
   Hydrogen [cytosol] + 2 proton [cytosol] + Ubiquinone-8 [cytosol] -> 2 proton [periplasm] + Ubiquinol-8 [cytosol]

16. Hydrogenase (menaquinone8: 2 protons), periplasmatic (HYD2pp)
   Hydrogen [cytosol] + 2 proton [cytosol] + Menaquinone 8 [cytosol] -> 2 proton [periplasm] + Menaquinol 8 [cytosol]

17. Cytochrome oxidase, proton pump (Menaquinol), periplasmatic (CYOmqpp)
   4 proton [cytosol] + Menaquinol 8 [cytosol] + 0.5 O2 [cytosol] -> Water [cytosol] + 4 proton [periplasm] + Menaquinone 8 [cytosol]

18. NADH dehydrogenase (menaquinone-8 & 0 protons) (NADH10), EC 1.6.5.3
   proton + Menaquinone 8 + Nicotinamide adenine dinucleotide - reduced -> Menaquinol 8 + Nicotinamide adenine dinucleotide  (cytosol)
   Genes: WP_001295966.1 or A1WE_RS19100

19. cytochrome oxidase bd (menaquinol-8: 2 protons), periplasmatic (CYTBD2pp)
   2 proton [cytosol] + Menaquinol 8 [cytosol] + 0.5 O2 [cytosol] -> Water [cytosol] + 2 proton [periplasm] + Menaquinone 8 [cytosol]

20. Dimethyl sulfoxide reductase (Menaquinol 8) (DMSOR1), EC 1.8.5.3
   Dimethyl sulfoxide + Menaquinol 8 -> Dimethyl sulfide + Water + Menaquinone 8  (cytosol)
   Genes: A1WE_RS16955 and A1WE_RS16950 and A1WE_RS16945

21. Dimethyl sulfoxide reductase (Menaquinol), periplasmatic (DMSORmqpp)
   Dimethyl sulfoxide [periplasm] + Menaquinol 8 [cytosol] -> Dimethyl sulfide [periplasm] + Water [periplasm] + Menaquinone 8 [cytosol]

22. Ammonia-forming cytochrome c nitrite reductase, periplasmic (Menaquinol), periplasmatic (NO2rPmqpp)
   2 proton [periplasm] + 3 Menaquinol 8 [cytosol] + Nitrite [periplasm] -> 2 Water [periplasm] + 3 Menaquinone 8 [cytosol] + Ammonium [periplasm]

23. Nitrate reductase (Menaquinol-8), periplasmatic (NO3R2pp)
   2 proton [cytosol] + Menaquinol 8 [cytosol] + Nitrate [cytosol] -> Water [cytosol] + 2 proton [periplasm] + Menaquinone 8 [cytosol] + Nitrite [cytosol]

24. nitrite Reductase (NADH) (NTRIR2x), EC 1.7.1.15
   5 proton + 3 Nicotinamide adenine dinucleotide - reduced + Nitrite -> 2 Water + 3 Nicotinamide adenine dinucleotide + Ammonium  (cytosol)
   Genes: 1182696.3.3869_50.peg

25. Nitrite reductase (NADP) (NTRIR2y), EC 1.7.1.4
   5 proton + 3 Nicotinamide adenine dinucleotide phosphate - reduced + Nitrite -> 2 Water + 3 Nicotinamide adenine dinucleotide phosphate + Ammonium  (cytosol)
   Genes: 1182696.3.3869_50.peg

26. Cytochrome c nitrite reductase (NTRIR5), EC 1.7.2.2
   6 Ferricytochrome c + 2 Water + Ammonium <-> 6 Ferrocytochrome C + 8 proton + Nitrite  (cytosol)
   Genes: A1WE_RS26715 or A1WE_RS01235

27. Respiratory nitrate reductase, periplasmic (Menaquinol), periplasmatic (NO3rPmqpp)
   Menaquinol 8 [cytosol] + Nitrate [periplasm] -> Water [periplasm] + Menaquinone 8 [cytosol] + Nitrite [periplasm]

28. Ammonia-forming cytochrome c nitrite reductase, periplasmic (Ubiquinol), periplasmatic (NO2rPuqpp)
   2 proton [periplasm] + Nitrite [periplasm] + 3 Ubiquinol-8 [cytosol] -> 2 Water [periplasm] + Ammonium [periplasm] + 3 Ubiquinone-8 [cytosol]

29. Trimethylamine N-oxide reductase (menaquinol 8) (TMAOR1), EC 1.6.6.9
   proton + Menaquinol 8 + Trimethylamine N-oxide -> Water + Menaquinone 8 + trimethylamine  (cytosol)
   Genes: A1WE_RS16955 and A1WE_RS16945 and A1WE_RS16950

30. Trimethylamine N-oxide reductase menaquinol 8 (extracellular) irreversible, periplasmatic (TMAOR1epp)
   proton [periplasm] + Menaquinol 8 [cytosol] + Trimethylamine N-oxide [periplasm] -> Water [periplasm] + Menaquinone 8 [cytosol] + trimethylamine [periplasm]

31. Trimethylamine N-oxide reductase demethylmenaquinol 8 (extracellular), periplasmatic (TMAOR2epp)
   2-Demethylmenaquinol 8 [cytosol] + proton [periplasm] + Trimethylamine N-oxide [periplasm] <-> 2-Demethylmenaquinone 8 [cytosol] + Water [periplasm] + trimethylamine [periplasm]

32. Hydrogenase (Demethylmenaquinone-8: 2 protons) (HYD3), EC 1.12.99.6
   2-Demethylmenaquinone 8 + Hydrogen -> 2-Demethylmenaquinol 8  (cytosol)
   Genes: (A1WE_RS06790 or A1WE_RS16620) and (A1WE_RS06805 or A1WE_RS16615)

33. Dimethyl sulfoxide reductase (Demethylmenaquinol 8) (DMSOR2), EC 1.8.5.3
   2-Demethylmenaquinol 8 + Dimethyl sulfoxide -> 2-Demethylmenaquinone 8 + Dimethyl sulfide + Water  (cytosol)
   Genes: A1WE_RS16945 and A1WE_RS16950 and A1WE_RS16955

34. NADH dehydrogenase (demethylmenaquinone-8 & 0 protons) (NADH9), EC 1.6.5.3
   2-Demethylmenaquinone 8 + proton + Nicotinamide adenine dinucleotide - reduced -> 2-Demethylmenaquinol 8 + Nicotinamide adenine dinucleotide  (cytosol)
   Genes: A1WE_RS19100 or WP_001295966.1

35. Dimethyl sulfoxide reductase (2-demethylmenaquinone), periplasmatic (DMSORdmqpp)
   2-Demethylmenaquinol 8 [cytosol] + Dimethyl sulfoxide [periplasm] -> 2-Demethylmenaquinone 8 [cytosol] + Dimethyl sulfide [periplasm] + Water [periplasm]

36. Trimethylamine N-oxide reductase (demethylmenaquinol 8) (TMAOR2), EC 1.6.6.9
   2-Demethylmenaquinol 8 + proton + Trimethylamine N-oxide -> 2-Demethylmenaquinone 8 + Water + trimethylamine  (cytosol)
   Genes: A1WE_RS16955 and A1WE_RS16950 and A1WE_RS16945

37. NADH dehydrogenase (ubiquinone-8 ) (NADH5), EC 1.6.5.3
   proton + Nicotinamide adenine dinucleotide - reduced + Ubiquinone-8 -> Nicotinamide adenine dinucleotide + Ubiquinol-8  (cytosol)
   Genes: WP_001295966.1 or A1WE_RS19100

38. NADH dehydrogenase (ubiquinone-8 & 3.5 protons), periplasmatic (NADH6pp)
   4.5 proton [cytosol] + Nicotinamide adenine dinucleotide - reduced [cytosol] + Ubiquinone-8 [cytosol] -> 3.5 proton [periplasm] + Nicotinamide adenine dinucleotide [cytosol] + Ubiquinol-8 [cytosol]

39. Nitrate reductase (Ubiquinol-8), periplasmatic (NO3R1pp)
   2 proton [cytosol] + Nitrate [cytosol] + Ubiquinol-8 [cytosol] -> Water [cytosol] + 2 proton [periplasm] + Nitrite [cytosol] + Ubiquinone-8 [cytosol]

40. Respiratory nitrate reductase, periplasmic (Ubiquinol), periplasmatic (NO3rPuqpp)
   Nitrate [periplasm] + Ubiquinol-8 [cytosol] -> Water [periplasm] + Nitrite [periplasm] + Ubiquinone-8 [cytosol]

41. sn-glycerol 3-phosphate:quinone oxidoreductase (SNG3PQOR)
   Glycerol 3-phosphate + Chinone <-> Dihydroxyacetone phosphate + Hydroquinone  (cytosol)
   Genes: WP_000448157.1